One subsystem of bin_140 (David-Lee86/min-com-choc), a genome-scale metabolic model of an organism or community that the file does not name: 6 reactions and 13 genes.

1. Carbon-dioxide:L-glutamine amido-ligase (ADP-forming,
   2 ATP + L-glutamine + hydrogencarbonate + H2O → L-glutamate + carbamoyl phosphate + 2 ADP + phosphate + 2 H+  (cytosol)
   Genes: (bin_140_contig54_4753_5454_+) or (bin_140_contig41_1961_3037_+) or (bin_140_contig48_8426_8674_-) or (bin_140_contig54_4376_4726_+) or (bin_140_contig54_5454_8627_+) or (bin_140_contig41_3195_3701_+) or (bin_140_contig48_7206_7556_-) or (bin_140_contig48_7728_8300_-)

2. Carbamoyl-phosphate:L-aspartate carbamoyltransferase
   L-aspartate + carbamoyl phosphate → H+ + N-carbamoyl-L-aspartate + phosphate  (cytosol)
   Genes: bin_140_contig54_2184_3107_+

3. (S)-Dihydroorotate amidohydrolase
   H+ + N-carbamoyl-L-aspartate → (S)-dihydroorotate + H2O  (cytosol)
   Genes: bin_140_contig54_3109_4365_+

4. (S)-Dihydroorotate:oxygen oxidoreductase
   (S)-dihydroorotate + fumarate → orotate + succinate  (cytosol)
   Genes: bin_140_contig54_10029_10964_+

5. Orotidine-5'-phosphate:pyrophosphate phosphoribosyltransferase
   5-phospho-α-D-ribose 1-diphosphate + orotate → orotidine 5'-phosphate + diphosphate  (cytosol)
   Genes: bin_140_contig54_9370_10008_+

6. Orotidine-5'-phosphate carboxy-lyase
   H+ + orotidine 5'-phosphate → CO2 + UMP  (cytosol)
   Genes: bin_140_contig54_8655_9368_+

Genes: bin_140_contig54_8655_9368_+, bin_140_contig54_4753_5454_+, bin_140_contig41_1961_3037_+, bin_140_contig48_8426_8674_-, bin_140_contig54_4376_4726_+, bin_140_contig54_5454_8627_+, bin_140_contig41_3195_3701_+, bin_140_contig48_7206_7556_-, bin_140_contig48_7728_8300_-, bin_140_contig54_3109_4365_+, bin_140_contig54_2184_3107_+, bin_140_contig54_9370_10008_+, bin_140_contig54_10029_10964_+

Subsystem: UMP biosynthesis II